One subsystem of blankName (saracardoso/Metabolic_Models), a genome-scale metabolic model of Homo sapiens: 6 reactions and 13 genes.

- FAD + H2O -> AMP + FMN + 2 H+ in the cytosol. MAR06509 (EC 3.6.1.9, 3.6.1.18), encoded by ENPP3 or ENPP1. PMID 11579996, 11946484, 1315502, 5636362, 8881717, 9211338. Closed in the default model.
- FMN + H2O -> Pi + riboflavin in the cytosol. MAR06507 (EC 3.1.3.2), encoded by ACP3 or ACP5 or ACP4 or ACP1 or PXYLP1 or ACP6 or ACP7. PMID 12623014, 14630025. Closed in the default model.
- ATP + riboflavin -> ADP + FMN + H+ in the cytosol. MAR06506 (EC 2.7.1.26), encoded by RFK. PMID 12623014, 14630025.
- ATP + FMN + H+ -> FAD + PPi in the cytosol. MAR06508 (EC 2.7.7.2), encoded by FLAD1 or LENEP. PMID 16643857, 2157358, 6298797.
- FAD + H+ + NADH -> FADH2 + NAD+ in the cytosol. MAR06510 (EC 1.5.1.38), no gene assigned. PMID 10620517. Closed in the default model.
- FAD + H+ + NADPH -> FADH2 + NADP+ in the cytosol. MAR06511 (EC 1.5.1.30), encoded by BLVRB. PMID 10620517.

Subsystem: Riboflavin metabolism